One subsystem of 76859.52 (emmamglass/Bacterial_Pathogens_GENRE_Database), a genome-scale metabolic model of Fusobacterium animalis: 3 reactions and 4 genes.
The model file names no subsystems; reactions are grouped by the subsystem or pathway that their identifiers have in BiGG, VMH, KEGG or MetaCyc, so a group may be only a fragment of its pathway.
Identifiers like acou:A5CBH24_22560 are KEGG genes, often of other species, which seem to stand in for this genome's matching genes.

- H2CO3 + ATP + Pyruvate → ADP + Phosphate + Oxaloacetate + H+ in the cytosol. Pyruvic Carboxylase (EC 6.4.1.1), encoded by acou:A5CBH24_22560.
- Succinate + Q ⇌ Fumarate + QH2 in the cytosol. Complex_II (EC 1.3.5.1), encoded by fva:FV113G1_03730 or fne:FSDG_02269.
- L-Malate ⇌ H2O + Fumarate in the cytosol. Fumarate Hydratase (EC 4.2.1.2), encoded by ccv:CCV52592_0433.

Subsystem: Citrate cycle (TCA cycle)